m9-EX_glc_e:2.48-EX_glcn_e:2.48-EX_fru_e:0.44Context_Model (extrevaro/e-merlin): Reactions with no subsystem
Organism: Pseudomonas putida KT2440
7 reactions and 13 genes.

reaction | equation | compartment | EC | gene rule | PMID
CATpp: Catalase  periplasm | 2 Hydrogen peroxide -> 2 H2O + O2 | periplasm | - | PP_0481 or PP_2887 | -
DHMPTRx: Dihydromonapterin reductase | Dihydromonapterin + H+ + NADH -> NAD+ + Tetrahydromonapterin | cytosol | - | PP_2432 | -
GRXR: Glutaredoxin reductase | Glutaredoxin (oxidized) + 2 Reduced glutathione -> Glutaredoxin (reduced) + Oxidized glutathione | cytosol | 1.8.4.2 | PP_2958 or PP_5054 | -
MTSOXINACT: L Aminoacid acyltransferase | Acetyl-CoA + Methionine sulfoximine -> N Acetylmethionine sulfoximine + CoA + H+ | cytosol | - | PP_4846 | -
DSBCGT: DsbC:glutathione thiotransferase | Protein disulfide isomerase II (oxidized) + 2 Reduced glutathione -> Protein disulfide isomerase II (reduced) + Oxidized glutathione | periplasm | - | PP_1469 | -
DSBDR: DsbD reductase | Fused thiol:disulfide interchange protein (oxidized) + Reduced thioredoxin -> Fused thiol:disulfide interchange protein (reduced) + Oxidized thioredoxin | cytosol | - | (PP_0510 and PP_0561) or (PP_0510 and PP_4235) or (PP_0561 and PP_5069) or (PP_0561 and PP_5215) or (PP_4235 and PP_5069) or (PP_4235 and PP_5215) | -
DSBGGT: DsbG:glutathione thiotransferase | Periplasmic disulfide isomerase/thiol-disulphide oxidase (oxidized) + 2 Reduced glutathione -> Periplasmic disulfide isomerase/thiol-disulphide oxidase (reduced) + Oxidized glutathione | periplasm | - | PP_4237 | -